One subsystem of Path2Models BMID000000141641, a genome-scale metabolic model of Acholeplasma laidlawii (strain PG-8A): 1 reaction and 1 gene.
The model assigns no subsystems; reactions are grouped by the KEGG pathway of their KEGG reaction, so a group may be only a fragment of its pathway. Arrows are two-way because the pipeline did not curate directions.

- beta-D-glucose 6-phosphate(2-) ⇌ alpha-D-glucose 1-phosphate(2-) in the intracellular. alpha-D-Glucose 1-phosphate 1,6-phosphomutase (EC 5.4.2.2, 5.4.2.5), encoded by ACL_RS04200 [ACL_0849].

Subsystem: Streptomycin biosynthesis